AGORA2 Streptococcus agalactiae str Gottschalk 992B: NAD metabolism
Organism: Streptococcus agalactiae str Gottschalk 992B
14 reactions and 17 genes.

reaction | equation | compartment | EC | gene rule | PMID
NADK: NAD Kinase | ATP + Nicotinamide adenine dinucleotide -> ADP + proton + Nicotinamide adenine dinucleotide phosphate | cytosol | 2.7.1.23 | SAG0214_RS111565 | -
NADK2: NAD kinase (dTTP) | dTTP + Nicotinamide adenine dinucleotide -> dTDP + proton + Nicotinamide adenine dinucleotide phosphate | cytosol | 2.7.1.23 | SAG0214_RS111565 | -
NMNAT: nicotinamide-nucleotide adenylyltransferase | ATP + proton + NMN -> Nicotinamide adenine dinucleotide + Diphosphate | cytosol | 2.7.7.1, 2.7.7.18 | SAG0214_RS119720 | -
NMNPH: NMN phosphatase | ADP + proton + NMN -> ATP + N-Ribosylnicotinamide | cytosol | 3.1.3.2 | SAG0214_RS111145 | -
PNP: Purine-Nucleoside Phosphorylase | hydrogenphosphate + N-Ribosylnicotinamide <-> proton + Nicotinamide + alpha-D-Ribose 1-phosphate | cytosol | 2.4.2.-, 2.4.2.1 | (SAG0214_RS112010 or SAG0214_RS112020) or SAG0214_RS112020 or (deoD [WP_000022113.1] or WP_000173387.1 or WP_001866071.1) | -
NNAM: nicotinamidase | Water + Nicotinamide -> Nicotinate + Ammonium | cytosol | 3.5.1.19 | SAG0214_RS119660 | -
NAPRT: NAPRTase | proton + Nicotinate + 5-Phospho-alpha-D-ribose 1-diphosphate -> Nicotinate D-ribonucleotide + Diphosphate | cytosol | 2.4.2.11 | WP_000276184.1 or SAG0214_RS113735 | -
NNATr: Nicotinate-Nucleotide Adenylyltransferase | ATP + proton + Nicotinate D-ribonucleotide -> Deamino-NAD+ + Diphosphate | cytosol | 2.7.7.1, 2.7.7.18 | 1154890.3.152_4.peg | -
NADS1: NAD synthase (nh3) | ATP + Deamino-NAD+ + Ammonium -> AMP + proton + Nicotinamide adenine dinucleotide + Diphosphate | cytosol | 6.3.1.5, 6.3.5.1 | 1154890.3.1496.peg | -
NADS2: NAD Synthase (Glutamine-Hydrolysing) | ATP + Deamino-NAD+ + L-glutamine + Water -> AMP + L-glutamate + proton + Nicotinamide adenine dinucleotide + Diphosphate | cytosol | 6.3.5.1 | WP_001042250.1 | -
NNDMBRT: Nicotinate-nucleotide dimethylbenzimidazole phosphoribosyltransferase | 5,6-Dimethylbenzimidazole + Nicotinate D-ribonucleotide -> N1-(5-Phospho-alpha-D-ribosyl)-5,6-dimethylbenzimidazole + proton + Nicotinate | cytosol | 2.4.2.21 | - | -
NP1_r: nucleotide phosphatase | proton + Nicotinate + alpha-D-Ribose 1-phosphate <-> Nicotinate D-ribonucleoside + hydrogenphosphate | cytosol | 2.4.2.1 | (SAG0214_RS112020 or SAG0214_RS112010) or (WP_001866071.1 or deoD [WP_000022113.1] or WP_000173387.1) | -
NT5C: Nicotinate D-Ribonucleotide Phosphohydrolase | Water + Nicotinate D-ribonucleotide -> Nicotinate D-ribonucleoside + hydrogenphosphate | cytosol | 3.1.3.-, 3.1.3.5 | SAG0214_RS116020 | -
NPR: NADH peroxidase | Hydrogen peroxide + proton + Nicotinamide adenine dinucleotide - reduced -> 2 Water + Nicotinamide adenine dinucleotide | cytosol | - | (SAG0214_RS113640 or SAG0214_RS113465) or (SAG0214_RS113640 or SAG0214_RS113465) | -

Genes: SAG0214_RS111565, 1154890.3.1496.peg, WP_001042250.1, WP_000276184.1, SAG0214_RS113735, SAG0214_RS119720, SAG0214_RS111145, SAG0214_RS119660, 1154890.3.152_4.peg, SAG0214_RS112020, SAG0214_RS112010, WP_001866071.1, deoD, WP_000173387.1, SAG0214_RS113640, SAG0214_RS113465, SAG0214_RS116020